One subsystem of Path2Models BMID000000141301, a genome-scale metabolic model of Deinococcus proteolyticus (strain ATCC 35074 / DSM 20540 / JCM 6276 / NBRC 101906 / NCIMB 13154 / VKM Ac-1939 / CCM 2703): 26 reactions and 25 genes.
The model assigns no subsystems; reactions are grouped by the KEGG pathway of their KEGG reaction, so a group may be only a fragment of its pathway. Arrows are two-way because the pipeline did not curate directions.

reaction | equation | compartment | EC | gene rule | PMID
5,10-Methylenetetrahydrofolate:dUMP C-methyltransferase | (6R)-5,10-methylenetetrahydrofolate + dUMP <-> dTMP + dihydrofolate(2-) | intracellular | 2.1.1.45 | Deipr_1758 or MetaCyc_GCFA_1803_MONOMER | -
5,6,7,8-tetrahydrofolate:NAD+ oxidoreductase | H(+) + NADH(2-) + dihydrofolate(2-) <-> (6S)-5,6,7,8-tetrahydrofolate + NAD(+) | intracellular | 1.5.1.3 | Deipr_1760 | -
dihydrofolate:NAD+ oxidoreductase | H(+) + NADH(2-) + folate <-> dihydrofolate(2-) + NAD(+) | intracellular | 1.5.1.3 | Deipr_1760 | -
5,6,7,8-tetrahydrofolate:NADP+ oxidoreductase | H(+) + dihydrofolate(2-) + NADPH <-> NADP(+) + (6S)-5,6,7,8-tetrahydrofolate | intracellular | 1.5.1.3 | Deipr_1760 or MetaCyc_GCFA_1805_MONOMER | -
dihydrofolate:NADP+ oxidoreductase | H(+) + NADPH + folate <-> dihydrofolate(2-) + NADP(+) | intracellular | 1.5.1.3 | Deipr_1760 | -
5-methyltetrahydrofolate:NADP+ oxidoreductase | H(+) + (6R)-5,10-methylenetetrahydrofolate + NADPH <-> 5-methyltetrahydrofolate(2-) + NADP(+) | intracellular | 1.5.1.20, 1.7.99.5 | Deipr_2276 | -
5-Methyltetrahydrofolate:L-homocysteine S-methyltransferase | L-methionine zwitterion + (6S)-5,6,7,8-tetrahydrofolate <-> homocysteine zwitterion + 5-methyltetrahydrofolate(2-) | intracellular | 2.1.1.13, 2.1.1.14 | Deipr_2277 or MetaCyc_GCFA_2334_MONOMER | -
5-methyltetrahydrofolate:NAD+ oxidoreductase | H(+) + NADH(2-) + (6R)-5,10-methylenetetrahydrofolate <-> 5-methyltetrahydrofolate(2-) + NAD(+) | intracellular | 1.5.1.20 | Deipr_2276 or MetaCyc_GCFA_2333_MONOMER | -
5-methyltetrahydrofolate:ferredoxin oxidoreductase | 2 H(+) + 2 reduced ferredoxin + (6R)-5,10-methylenetetrahydrofolate <-> 2 oxidized ferredoxin + 5-methyltetrahydrofolate(2-) | intracellular | 1.5.7.1 | Deipr_2276 or MetaCyc_GCFA_2333_MONOMER | -
Trimethylsulfonium:tetrahydrofolate N-methyltransferase | H(+) + 5-methyltetrahydrofolate(2-) + dimethyl sulfide <-> trimethylsulfonium + (6S)-5,6,7,8-tetrahydrofolate | intracellular | 2.1.1.19 | - | -
10-Formyltetrahydrofolate:5'-phosphoribosylglycinamide formyltransferase | H(+) + N(2)-formyl-N(1)-(5-phospho-D-ribosyl)glycinamide(2-) + (6S)-5,6,7,8-tetrahydrofolate <-> 10-formyltetrahydrofolate(2-) + N(1)-(5-phospho-D-ribosyl)glycinamide(1-) | intracellular | 2.1.2.2 | Deipr_1077 or Deipr_0053 or Deipr_2145 or MetaCyc_GCFA_1107_MONOMER | -
10-Formyltetrahydrofolate:5'-phosphoribosyl-5-amino-4-imidazolecarboxamide formyltransferase | 10-formyltetrahydrofolate(2-) + 5-amino-1-(5-phospho-D-ribosyl)imidazole-4-carboxamide(2-) <-> 5-formamido-1-(5-phospho-D-ribosyl)imidazole-4-carboxamide(2-) + (6S)-5,6,7,8-tetrahydrofolate | intracellular | 2.1.2.3 | Deipr_0053 or Deipr_1077 or Deipr_2145 or MetaCyc_GCFA_59_MONOMER | -
5,10-Methylenetetrahydrofolate:glycine hydroxymethyltransferase | (6R)-5,10-methylenetetrahydrofolate + H2O + glycine <-> L-serine + (6S)-5,6,7,8-tetrahydrofolate | intracellular | 2.1.2.1 | Deipr_1567 or Deipr_1956 or MetaCyc_GCFA_1611_MONOMER | -
S-aminomethyldihydrolipoylprotein:(6S)-tetrahydrofolate aminomethyltransferase (ammonia-forming) | NH4(+) + dihydrolipoylprotein + (6R)-5,10-methylenetetrahydrofolate <-> (6S)-5,6,7,8-tetrahydrofolate + S(8)-aminomethyldihydrolipoylprotein | intracellular | 2.1.2.10 | Deipr_1956 or Deipr_1567 | -
10-Formyltetrahydrofolate amidohydrolase | H2O + 10-formyltetrahydrofolate(2-) <-> H(+) + formate + (6S)-5,6,7,8-tetrahydrofolate | intracellular | 3.5.1.10 | Deipr_1099 or MetaCyc_GCFA_1129_MONOMER | -
Formate:tetrahydrofolate ligase (ADP-forming) | ATP + formate + (6S)-5,6,7,8-tetrahydrofolate <-> 10-formyltetrahydrofolate(2-) + ADP + phosphate | intracellular | 3.5.4.9, 6.3.4.3 | Deipr_2145 or Deipr_0053 or Deipr_1077 or MetaCyc_GCFA_2202_MONOMER | -
5,10-Methenyltetrahydrofolate 5-hydrolase (decyclizing) | H2O + (6R)-5,10-methenyltetrahydrofolate <-> H(+) + 10-formyltetrahydrofolate(2-) | intracellular | 3.5.4.9, 6.3.4.3 | Deipr_0052 or Deipr_1422 or MetaCyc_GCFA_1455_MONOMER | -
10-Formyltetrahydrofolate:L-methionyl-tRNA N-formyltransferase | (6S)-5,6,7,8-tetrahydrofolate + N-formylmethionyl-tRNA(fMet) <-> 10-formyltetrahydrofolate(2-) + Met-tRNA(Met) | intracellular | 2.1.2.9 | Deipr_1717 | -
R04326 | H2O + N(1)-(5-phospho-D-ribosyl)glycinamide(1-) + (6R)-5,10-methenyltetrahydrofolate <-> 2 H(+) + N(2)-formyl-N(1)-(5-phospho-D-ribosyl)glycinamide(2-) + (6S)-5,6,7,8-tetrahydrofolate | intracellular | 2.1.2.2 | Deipr_1077 | -
5,6,7,8-tetrahydrofolate:NAD+ oxidoreductase | 2 H(+) + 2 NADH(2-) + folate <-> (6S)-5,6,7,8-tetrahydrofolate + 2 NAD(+) | intracellular | 1.5.1.3 | Deipr_1760 | -
5,10-methylenetetrahydrofolate:NAD+ oxidoreductase | (6R)-5,10-methylenetetrahydrofolate + NAD(+) <-> NADH(2-) + (6R)-5,10-methenyltetrahydrofolate | intracellular | 1.5.1.15, 1.5.1.5 | Deipr_0052 or Deipr_1422 or MetaCyc_GCFA_1455_MONOMER | -
5,10-methylenetetrahydrofolate:NADP+ oxidoreductase | (6R)-5,10-methylenetetrahydrofolate + NADP(+) <-> (6R)-5,10-methenyltetrahydrofolate + NADPH | intracellular | 1.5.1.5 | Deipr_0052 or Deipr_1422 or MetaCyc_GCFA_58_MONOMER or MetaCyc_GCFA_1455_MONOMER | -
5-Formyltetrahydrofolate cyclo-ligase (ADP-forming) | H(+) + ATP + 5-Formyltetrahydrofolate <-> H(+) + (6R)-5,10-methenyltetrahydrofolate + ADP + phosphate | intracellular | 6.3.3.2 | Deipr_0058 | -
S-Aminomethyldihydrolipoylprotein:(6S)-tetrahydrofolate aminomethyltransferase (ammonia-forming) | H2O + (6R)-5,10-methenyltetrahydrofolate <-> H(+) + 5-Formyltetrahydrofolate | intracellular | 2.1.2.10 | Deipr_1956 | -
5,6,7,8-tetrahydrofolate:NADP+ oxidoreductase | 2 H(+) + 2 NADPH + folate <-> 2 NADP(+) + (6S)-5,6,7,8-tetrahydrofolate | intracellular | 1.5.1.3 | Deipr_1760 | -
5,10-Methylenetetrahydrofolate:D-alanine 2-hydroxymethyltransferase | D-alanine zwitterion + (6R)-5,10-methylenetetrahydrofolate + H2O <-> 2-methylserine zwitterion + (6S)-5,6,7,8-tetrahydrofolate | intracellular | 2.1.2.7 | Deipr_1567 or Deipr_1956 | -

Genes: Deipr_1077, Deipr_0053, Deipr_2145, MetaCyc_GCFA_1107_MONOMER, MetaCyc_GCFA_59_MONOMER, Deipr_1758, MetaCyc_GCFA_1803_MONOMER, Deipr_1567, Deipr_1956, MetaCyc_GCFA_1611_MONOMER, Deipr_2277, MetaCyc_GCFA_2334_MONOMER, Deipr_1099, MetaCyc_GCFA_1129_MONOMER, Deipr_1760, MetaCyc_GCFA_1805_MONOMER, Deipr_2276, MetaCyc_GCFA_2333_MONOMER, Deipr_0052, Deipr_1422, MetaCyc_GCFA_1455_MONOMER, MetaCyc_GCFA_58_MONOMER, Deipr_0058, Deipr_1717, MetaCyc_GCFA_2202_MONOMER

Subsystem: One carbon pool by folate